Cysteine and methionine metabolism in Lactiplantibacillus plantarum
Subsystem of Lactobacillus plantarum strain CIF17A4 (Tjmoutinho/Lactobacillus), a genome-scale metabolic model of Lactiplantibacillus plantarum. It holds 18 reactions and 18 genes.
The model file names no subsystems; reactions are grouped by the subsystem or pathway that their identifiers have in BiGG, VMH, KEGG or MetaCyc, so a group may be only a fragment of its pathway.

1. acetyl-CoA:L-serine O-acetyltransferase (rxn00423_c), EC 2.3.1.30
   Acetyl-CoA + L-Serine → CoA + O-Acetyl-L-serine  (cytosol)
   Genes: 1590_._342_._peg_._1461

2. Methylthioadenosine methylthioribohydrolase (rxn01021_c), EC 3.2.2.16, 3.2.2.9
   H2O + 5-Methylthioadenosine ⇌ Adenine + 5-Methylthio-D-ribose  (cytosol)
   Genes: 1590_._342_._peg_._1747 and 1590_._342_._peg_._1747

3. S-Adenosyl-L-homocysteine homocysteinylribohydrolase (rxn00143_c), EC 3.2.2.9
   H2O + S-Adenosyl-homocysteine ⇌ Adenine + S-Ribosylhomocysteine  (cytosol)
   Genes: 1590_._342_._peg_._1747 and 1590_._342_._peg_._1747

4. L-Cysteine hydrogen-sulfide-lyase (deaminating; pyruvate-forming) (rxn00566_c), EC 4.1.99.1, 4.4.1.1, 4.4.1.28
   H2O + L-Cysteine → NH3 + Pyruvate + H+ + H2S  (cytosol)
   Genes: 1590_._342_._peg_._1460

5. O4-succinyl-L-homoserine:hydrogen sulfide S-(3-amino-3-carboxypropyl)transferase (rxn05957_c), EC 2.5.1.-, 2.5.1.48
   H2S + O-Succinyl-L-homoserine → Succinate + Homocysteine  (cytosol)
   Genes: 1590_._342_._peg_._2232

6. S-Adenosyl-L-methionine:L-homocysteine S-methyltransferase (rxn00452_c), EC 2.1.1.10
   S-Adenosyl-L-methionine + Homocysteine → S-Adenosyl-homocysteine + L-Methionine + H+  (cytosol)
   Genes: 1590_._342_._peg_._2791

7. S-Adenosyl-L-homocysteine hydrolase (rxn00141_c), EC 3.3.1.1
   H2O + S-Adenosyl-homocysteine ⇌ Homocysteine + Adenosine  (cytosol)
   Genes: 1590_._342_._peg_._280

8. 5-Methyltetrahydropteroyltri-L-glutamate:L-homocysteine S-methyltransferase (rxn03052_c), EC 2.1.1.14
   Homocysteine + 5-Methyltetrahydropteroyltri-L-glutamate ⇌ L-Methionine + Tetrahydropteroyltri-L-glutamate  (cytosol)
   Genes: 1590_._342_._peg_._47 or 1590_._342_._peg_._721

9. ATP:L-methionine S-adenosyltransferase (rxn00126_c), EC 2.5.1.6
   H2O + ATP + L-Methionine → Phosphate + PPi + S-Adenosyl-L-methionine + H+  (cytosol)
   Genes: 1590_._342_._peg_._2794

10. 2-keto-4-methylthiobutyrate transamination (rxn05108_c), EC 2.6.1.5, 2.6.1.57
   L-Glutamate + 4-methylthio 2-oxobutyrate ⇌ 2-Oxoglutarate + L-Methionine  (cytosol)
   Genes: 1590_._342_._peg_._1375

11. 5-Methyltetrahydrofolate:L-homocysteine S-methyltransferase (rxn00693_c), EC 2.1.1.13
   Homocysteine + 5-Methyltetrahydrofolate → L-Methionine + Tetrahydrofolate  (cytosol)

12. O-acetyl-L-homoserine:hydrogen sulfide S-(3-amino-3-carboxypropyl)transferase (rxn00952_c), EC 2.5.1.49, 4.2.99.10
   H2S + O-Acetyl-L-homoserine → Acetate + Homocysteine  (cytosol)
   Genes: 1590_._342_._peg_._2232

13. O-Acetyl-L-homoserine succinate-lyase (adding cysteine) (rxn02302_c), EC 2.5.1.48
   L-Cysteine + O-Acetyl-L-homoserine ⇌ Acetate + H+ + Cystathionine  (cytosol)
   Genes: 1590_._342_._peg_._1644

14. Acetyl-CoA:L-homoserine O-acetyltransferase (rxn01303_c), EC 2.3.1.31
   Acetyl-CoA + L-Homoserine → CoA + O-Acetyl-L-homoserine  (cytosol)
   Genes: 1590_._342_._peg_._1971

15. O-acetyl-L-homoserine acetate-lyase (L-homocysteine forming) (rxn06078_c)
   H2S2O3 + O-Acetyl-L-homoserine + trdrd → Acetate + H+ + Sulfite + Homocysteine + trdox  (cytosol)
   Genes: 1590_._342_._peg_._2232

16. 3-Mercaptolactate:NAD+ oxidoreductase (rxn02228_c), EC 1.1.1.27
   NAD + 3-Mercaptolactate ⇌ NADH + H+ + Mercaptopyruvate  (cytosol)
   Genes: 1590_._342_._peg_._1096 or 1590_._342_._peg_._1367 or 1590_._342_._peg_._2072 or 1590_._342_._peg_._2411 or 1590_._342_._peg_._2858

17. Succinyl-CoA:L-homoserine O-succinyltransferase (rxn01304_c), EC 2.3.1.46
   Succinyl-CoA + L-Homoserine → CoA + O-Succinyl-L-homoserine  (cytosol)
   Genes: 1590_._342_._peg_._2233

18. O-Succinyl-L-homoserine succinate-lyase (deaminating; 2-oxobutanoate-forming) (rxn00740_c), EC 2.5.1.48, 4.3.1.-
   H2O + O-Succinyl-L-homoserine → NH3 + Succinate + H+ + 2-Oxobutyrate  (cytosol)
   Genes: 1590_._342_._peg_._1644